One subsystem of AGORA2 Staphylococcus epidermidis VCU120, a genome-scale metabolic model of Staphylococcus epidermidis VCU120, version 2.01: 6 reactions and 11 genes.

1. 2-Hydroxy-3-oxoadipate glyoxylate-lyase (carboxylating)
   2-Hydroxy-3-oxoadipate + Carbon dioxide <=> 2-Oxoglutarate + glyoxylate + proton  (cytosol)
   Genes: SEVCU120_RS08235

2. glu-L[c]:ferredoxin oxidoreductase (transaminating), EC 1.4.7.1
   Oxidized ferredoxin + 2 L-glutamate <=> 2-Oxoglutarate + Reduced ferredoxin + L-glutamine  (cytosol)
   Genes: 904337.3.2022_5.peg
   MetaNetX MNXR35431

3. Glyoxylate Oxidase
   glyoxylate + Water + Nicotinamide adenine dinucleotide => 2 proton + Nicotinamide adenine dinucleotide - reduced + oxalate(2-)  (cytosol)
   Genes: WP_002487894.1 or WP_002487892.1 or EQW00_RS04095 [WP_001832742.1] or SEVCU120_RS02725
   MetaNetX MNXR100304

4. Glycolate dehydrogenase (NAD), EC 1.1.1.26
   glyoxylate + proton + Nicotinamide adenine dinucleotide - reduced => glycolate + Nicotinamide adenine dinucleotide  (cytosol)
   Genes: ((SEVCU120_RS05615 or SEVCU120_RS05890) and (SEVCU120_RS05890 or SEVCU120_RS05615)) or (SEVCU120_RS05615 or SEVCU120_RS05890) or WP_002477137.1
   MetaNetX MNXR2759

5. Glycolate Dehydrogenase (NADP), EC 1.1.1.79
   glyoxylate + proton + Nicotinamide adenine dinucleotide phosphate - reduced => glycolate + Nicotinamide adenine dinucleotide phosphate  (cytosol)
   Genes: (SEVCU120_RS05615 or SEVCU120_RS05890) and (SEVCU120_RS05615 or SEVCU120_RS05890)
   Rhea 10995; KEGG R00465; MetaNetX MNXR100332

6. Phosphoglycolate Phosphatase, EC 3.1.3.18
   2-phosphonatoglycolate(3-) + Water => glycolate + hydrogenphosphate  (cytosol)
   Genes: SEVCU120_RS05695 or EQW00_RS11025 [WP_001832318.1]
   MetaNetX MNXR4193

Subsystem: Glyoxylate and dicarboxylate metabolism